Path2Models BMID000000140770: Biosynthesis of ansamycins
Organism: Bartonella grahamii (strain as4aup)
1 reaction and 1 gene.
The model assigns no subsystems; reactions are grouped by the KEGG pathway of their KEGG reaction, so a group may be only a fragment of its pathway. Arrows are two-way because the pipeline did not curate directions.

reaction | equation | compartment | EC | gene rule | PMID
MNXR60191_i: sedoheptulose-7-phosphate:D-glyceraldehyde-3-phosphate glycolaldehydetransferase | sedoheptulose 7-phosphate(2-) + 1-deoxy-1-imino-D-erythrose 4-phosphate <=> 3-amino-3-deoxy-D-fructose 6-phosphate + D-ribose 5-phosphate | intracellular | 2.2.1.-, 2.2.1.1 | Bgr_18530 | -